Biotin metabolism in Campylobacter jejuni subsp. jejuni 00-2425
Subsystem of 1357994.3 (emmamglass/Bacterial_Pathogens_GENRE_Database), a genome-scale metabolic model of Campylobacter jejuni subsp. jejuni 00-2425. It holds 7 reactions and 8 genes.
The model file names no subsystems; reactions are grouped by the subsystem or pathway that their identifiers have in BiGG, VMH, KEGG or MetaCyc, so a group may be only a fragment of its pathway.
The model names genes by KEGG entries, such as apel:CA267_002840. These are probably homologs, not this organism's own genes.

- S-Adenosyl-L-methionine + Malonyl-CoA <-> Malonyl-CoA methyl ester + S-Adenosyl-homocysteine in the cytosol. S-Adenosyl-L-Methionine:Malonyl-Coa O-Methyltransferase (EC 2.1.1.197), encoded by apel:CA267_002840 or cje:Cj0304c or kpul:GXN76_01950.
- BIOT + ATP -> Biotinyl-5-AMP + PPi in the cytosol. Biotin:CoA ligase (AMP-forming) (EC 6.2.1.11, 6.3.4.10, 6.3.4.11), encoded by cje:Cj0099.
- Apo-[carboxylase] + Biotinyl-5-AMP <-> AMP + 2 H+ + Holo-[carboxylase] in the cytosol. Biotinyl-5'-AMP:apo-[carboxylase] ligase (AMP-forming) (EC 6.3.4.10, 6.3.4.11, 6.3.4.15), encoded by cje:Cj0099.
- L-Alanine + Pimeloyl-CoA + H+ <-> 8-Amino-7-oxononanoate + CoA + CO2 in the cytosol. 6-Carboxyhexanoyl-Coa:L-Alanine C-Carboxyhexanoyltransferase (Decarboxylating) (EC 2.3.1.47), encoded by cje:Cj0306c.
- S-Adenosyl-L-methionine + 8-Amino-7-oxononanoate <-> S-Adenosyl-4-methylthio-2-oxobutanoate + 7-8-Diaminononanoate in the cytosol. 7,8-diaminonanoate transaminase (EC 2.6.1.62), encoded by cje:Cj0307.
- 7-8-Diaminononanoate + ATP + CO2 -> Dethiobiotin + ADP + Phosphate + 3 H+ in the cytosol. 7,8-Diaminononanoate:carbon-dioxide cyclo-ligase (EC 6.3.3.3), encoded by cje:Cj0308c.
- O-[S-(6-methoxycarbonylhexanoyl)pantetheine-4'-phosphoryl]-L-serine(1-) residue + H2O <-> 7-Hydroxy-7-oxoheptanoyl-[acyl-carrier protein] + Methanol in the cytosol. Pimelyl-[Acyl-Carrier Protein] Methyl Ester Hydrolase (EC 3.1.1.85), encoded by cje:Cj0305c.

Genes: apel:CA267_002840, cje:Cj0304c, kpul:GXN76_01950, cje:Cj0099, cje:Cj0308c, cje:Cj0306c, cje:Cj0305c, cje:Cj0307